A KEGG organism pathway
Organism: Streptococcus pneumoniae Hungary19A 6 (serotype 19A) (Prokaryotes > Bacteria > Bacilli > Streptococcus)
Genes are placed on KEGG's reference pathway by orthology. The organism may not use every step.

Reaction sequence 1:
1) Ascorbate => L-Ascorbate 6-phosphate. Protein N(pi)-phospho-L-histidine + Ascorbate <=> Protein histidine + L-Ascorbate 6-phosphate (R07671, EC 2.7.1.194). Catalysed by ascorbate PTS system EIIA or EIIAB component: SPH_2189; ascorbate PTS system EIIB component: SPH_2190, SPH_2322; ascorbate PTS system EIIC component: SPH_2191, SPH_2321.
2) L-Ascorbate 6-phosphate => 3-Dehydro-L-gulonate 6-phosphate. L-Ascorbate 6-phosphate + H2O <=> 3-Dehydro-L-gulonate 6-phosphate (R07677, EC 3.1.1.-). Catalysed by L-ascorbate 6-phosphate lactonase: SPH_2184.
3) 3-Dehydro-L-gulonate 6-phosphate => L-Xylulose 5-phosphate. 3-Dehydro-L-gulonate 6-phosphate + H+ <=> L-Xylulose 5-phosphate + CO2 (R07125, EC 4.1.1.85). Catalysed by 3-dehydro-L-gulonate-6-phosphate decarboxylase: SPH_2188.
4) L-Xylulose 5-phosphate => L-Ribulose 5-phosphate. L-Ribulose 5-phosphate <=> L-Xylulose 5-phosphate (R03244, EC 5.1.3.22). Catalysed by L-ribulose-5-phosphate 3-epimerase: SPH_2187.
5) L-Ribulose 5-phosphate <=> D-Xylulose 5-phosphate (R05850, EC 5.1.3.4). Catalysed by L-ribulose-5-phosphate 4-epimerase: SPH_2186.

Further reactions:
UDP-glucose => UDP-glucuronate. UDP-glucose + H2O + 2 NAD+ <=> UDP-glucuronate + 2 NADH + 2 H+ (R00286, EC 1.1.1.22). Catalysed by UDPglucose 6-dehydrogenase: SPH_0252.

Name of this pathway: Ascorbate and aldarate metabolism - Streptococcus pneumoniae Hungary19A 6 (serotype 19A)
KEGG pathway spv00053
Class: Metabolism > Carbohydrate metabolism

Modules complete in this genome:
Ascorbate degradation, ascorbate => D-xylulose-5P (M00550)
